Path2Models BMID000000141118: Glucosinolate biosynthesis
Organism: Rhodoferax ferrireducens (strain DSM 15236 / ATCC BAA-621 / T118)
3 reactions and 3 genes.
The model assigns no subsystems; reactions are grouped by the KEGG pathway of their KEGG reaction, so a group may be only a fragment of its pathway. Arrows are two-way because the pipeline did not curate directions.

- 3-methyl-2-oxobutanoate + L-glutamate ⇌ L-valine zwitterion + 2-oxoglutarate in the intracellular. L-Valine:2-oxoglutarate aminotransferase (EC 2.6.1.42, 2.6.1.6), encoded by Rfer_0506 or Rfer_1911 or MetaCyc_GHU9_508_MONOMER. KEGG R01214.
- 2-oxoglutarate + L-isoleucine zwitterion ⇌ (S)-3-methyl-2-oxovalerate + L-glutamate in the intracellular. L-Isoleucine:2-oxoglutarate aminotransferase (EC 2.6.1.42, 2.6.1.67), encoded by Rfer_0506 or MetaCyc_GHU9_508_MONOMER. KEGG R02199.
- 4-methyl-2-oxopentanoate + L-glutamate ⇌ L-leucine zwitterion + 2-oxoglutarate in the intracellular. L-Leucine:2-oxoglutarate aminotransferase (EC 2.6.1.42, 2.6.1.6, 2.6.1.67), encoded by Rfer_0506 or MetaCyc_GHU9_508_MONOMER. KEGG R01090.